limonene degradation IV (anaerobic) in an organism or community that the file does not name
Subsystem of MGYG000311580.gff (ParkinsonLab/ChickenGIT_modeling), a genome-scale metabolic model of an organism or community that the file does not name. It holds 25 reactions and 1 gene.

1. 2,5-dioxopentanoate:NADP+ 5-oxidoreductase, EC 1.2.1.3, 1.1.1.70
   H2O + NADP + 2,5-Dioxopentanoate <-> 2 H+ + NADPH + 2-Oxoglutarate  (cytosol)
   Genes: MGYG000311580_24_27295_25937

2. Acetaldehyde:NAD+ oxidoreductase, EC 1.2.1.3, 1.1.1.70
   H2O + NAD + Acetaldehyde -> 2 H+ + NADH + Acetate  (cytosol)
   Genes: MGYG000311580_24_27295_25937

3. 3-aminopropanal:NAD+ oxidoreductase, EC 1.2.1.3, 1.1.1.70
   2 H+ + NADH + beta-Alanine <-> H2O + NAD + 3-Aminopropanal  (cytosol)
   Genes: MGYG000311580_24_27295_25937

4. D-Glyceraldehyde:NAD+ oxidoreductase, EC 1.2.1.3, 1.1.1.70
   H2O + NAD + D-Glyceraldehyde -> 2 H+ + NADH + Glycerate  (cytosol)
   Genes: MGYG000311580_24_27295_25937

5. 4-Aminobutyraldehyde:NAD+ oxidoreductase, EC 1.2.1.3, 1.1.1.70
   H2O + NADP + 4-Aminobutanal -> 2 H+ + NADPH + GABA  (cytosol)
   Genes: MGYG000311580_24_27295_25937

6. 4-aminobutanal:NAD+ 1-oxidoreductase, EC 1.2.1.3, 1.1.1.70
   H2O + NAD + 4-Aminobutanal -> 2 H+ + NADH + GABA  (cytosol)
   Genes: MGYG000311580_24_27295_25937

7. Indole-3-acetaldehyde:NAD+ oxidoreductase, EC 1.2.1.3, 1.1.1.70
   H2O + NAD + Indoleacetaldehyde <-> 2 H+ + NADH + Indoleacetate  (cytosol)
   Genes: MGYG000311580_24_27295_25937

8. 2-Propyn-1-al:NAD+ oxidoreductase, EC 1.2.1.3, 1.1.1.70
   H2O + NAD + 2-Propyn-1-al <-> 2 H+ + NADH + Propynoate  (cytosol)
   Genes: MGYG000311580_24_27295_25937

9. D-Glucuronolactone:NAD+ oxidoreductase, EC 1.2.1.3, 1.1.1.70
   2 H2O + NAD + Glucurone -> 3 H+ + NADH + D-Glucarate  (cytosol)
   Genes: MGYG000311580_24_27295_25937

10. 4-Trimethylammoniobutanal:NAD+ 1-oxidoreductase, EC 1.2.1.3, 1.1.1.70
   H2O + NAD + 4-Trimethylammoniobutanal <-> 2 H+ + NADH + gamma-butyrobetaine  (cytosol)
   Genes: MGYG000311580_24_27295_25937

11. 3,4-Dihydroxyphenylacetaldehyde:NAD+ oxidoreductase, EC 1.2.1.3, 1.1.1.70
   H2O + NAD + Protocatechuatealdehyde <-> 2 H+ + NADH + Homoprotocatechuate  (cytosol)
   Genes: MGYG000311580_24_27295_25937

12. (S)-Methylmalonate semialdehyde:NAD+ oxidoreductase, EC 1.2.1.3, 1.1.1.70
   H2O + NAD + 3-Oxo-2-methylpropanoate <-> 2 H+ + NADH + Methylmalonate  (cytosol)
   Genes: MGYG000311580_24_27295_25937

13. Imidazole acetaldehyde:NAD+ oxidoreductase, EC 1.2.1.3, 1.1.1.70
   H2O + NAD + Imidazole acetaldehyde <-> 2 H+ + NADH + 4-Imidazoleacetate  (cytosol)
   Genes: MGYG000311580_24_27295_25937

14. 3alpha,7alpha-Dihydroxy-5beta-cholestan-26-al:NAD+ oxidoreductase, EC 1.2.1.3, 1.1.1.70
   H2O + NAD + 3alpha,7alpha-Dihydroxy-5beta-cholestan-26-al <-> 2 H+ + NADH + 3alpha,7alpha-Dihydroxy-5beta-cholestanate  (cytosol)
   Genes: MGYG000311580_24_27295_25937

15. 3,4-Dihydroxymandelaldehyde:NAD+ oxidoreductase, EC 1.2.1.3, 1.1.1.70
   H2O + NAD + 3,4-Dihydroxymandelaldehyde <-> 2 H+ + NADH + Dihydroxymandelic acid  (cytosol)
   Genes: MGYG000311580_24_27295_25937

16. 3-Methoxy-4-hydroxyphenylglycolaldehyde:NAD+ oxidoreductase, EC 1.2.1.3, 1.1.1.70
   H2O + NAD + 3-Methoxy-4-hydroxyphenylglycolaldehyde <-> 2 H+ + NADH + Vanillylmandelic acid  (cytosol)
   Genes: MGYG000311580_24_27295_25937

17. 5-Hydroxyindoleacetaldehyde:NAD+ oxidoreductase, EC 1.2.1.3, 1.1.1.70
   H2O + NAD + 5-Hydroxyindoleacetaldehyde <-> 2 H+ + NADH + 5-Hydroxyindoleacetate  (cytosol)
   Genes: MGYG000311580_24_27295_25937

18. N4-Acetylaminobutanal:NAD+ oxidoreductase, EC 1.2.1.3, 1.1.1.70
   H2O + NAD + N4-Acetylaminobutanal <-> 2 H+ + NADH + 4-Acetamidobutanoate  (cytosol)
   Genes: MGYG000311580_24_27295_25937

19. Chloroacetaldehyde:NAD+ oxidoreductase, EC 1.2.1.3, 1.1.1.70
   H2O + NAD + 2-Chloroethanal <-> 2 H+ + NADH + Chloroacetic acid  (cytosol)
   Genes: MGYG000311580_24_27295_25937

20. Aldehyde:NAD+ oxidoreductase, EC 1.2.1.3, 1.1.1.70
   H2O + NAD + Perillaldehyde <-> 2 H+ + NADH + Perillic acid  (cytosol)
   Genes: MGYG000311580_24_27295_25937

21. 1-octanal dehydrogenase (NAD+), EC 1.2.1.3, 1.1.1.70
   H2O + NAD + octanal <-> 2 H+ + NADH + octanoate  (cytosol)
   Genes: MGYG000311580_24_27295_25937

22. fatty aldehyde dehydrogenase, EC 1.2.1.3, 1.1.1.70
   H2O + NAD + 1-Octanal <-> 2 H+ + NADH + octanoate  (cytosol)
   Genes: MGYG000311580_24_27295_25937

23. aldehyde dehydrogenase, putative / antiquitin, putative, EC 1.2.1.3, 1.1.1.70
   H2O + NADP + Acetaldehyde -> 2 H+ + NADPH + Acetate  (cytosol)
   Genes: MGYG000311580_24_27295_25937

24. 3-Butyn-1-al:NAD+ oxidoreductase, EC 1.2.1.3, 1.1.1.70
   H2O + NAD + 3-Butyn-1-al <-> 2 H+ + NADH + 3-Butynoate  (cytosol)
   Genes: MGYG000311580_24_27295_25937

25. ALDEHYDE DEHYDROGENASE, EC 1.2.1.3, 1.1.1.70
   H2O + NAD + 2-Oxopropanal -> Pyruvate + 2 H+ + NADH  (cytosol)
   Genes: MGYG000311580_24_27295_25937